1437453.6 (emmamglass/ProbioticsAndWomensHealth): Sesquiterpenoid and triterpenoid biosynthesis
Organism: Streptomyces leeuwenhoekii
14 reactions and 10 genes.
The model file names no subsystems; reactions are grouped by the subsystem or pathway that their identifiers have in BiGG, VMH, KEGG or MetaCyc, so a group may be only a fragment of its pathway.
Gene identifiers with a prefix, such as strm:M444_02785, appear to be sequence matches in KEGG and can belong to other species.

reaction | equation | compartment | EC | gene rule | PMID
(2E,6E)-farnesyl-diphosphate diphosphate-lyase (cyclizing, avermitilol-forming) | H2O + Farnesyldiphosphate -> (1aR,3aS,4S,7R,7aS,7bR)-1,1,3a,7-tetramethyldecahydro-1H-cyclopropa[a]naphthalen-4-ol + PPi + H+ | cytosol | 4.2.3.96 | strm:M444_02785 | -
squalene mutase (cyclizing) | Supraene + H2O -> 22-Hopanol | cytosol | 4.2.1.129 | sle:sle_10520 or bsol:FSW04_24315 or plh:VT85_20580 | -
squalene mutase (cyclizing) | Supraene -> Diploptene | cytosol | 5.4.99.17 | sle:sle_10520 or bsol:FSW04_24315 or plh:VT85_20580 | -
2-Trans,6-Trans-Farnesyldiphosphate Diphosphate-Lyase (Cyclizing, Pentalenene-Forming) | Farnesyldiphosphate <-> Pentalenene + PPi + H+ | cytosol | 4.2.3.7 | sle:sle_13160 | -
Pentalenene,Nadph:Oxygen 13-Oxidoreductase | 2 NADPH + 2 O2 + 2 H+ + Pentalenene <-> (1R,3aR,5aS,8aR)-1,7,7-trimethyl-1,2,3,3a,5a,6,7,8-octahydrocyclopenta[c]pentalene-4-carbaldehyde + 3 H2O + 2 NADP | cytosol | 1.14.13.133 | sbh:SBI_09680 or sle:sle_13150 | -
(2E,6E)-Farnesyl-Diphosphate Diphosphate-Lyase [(+)-Epi-Isozizaene-Forming] | Farnesyldiphosphate <-> epi-Isozizaene + PPi + H+ | cytosol | 4.2.3.37 | sle:sle_25180 | -
(+)-Epi-Isozizaene,Nadph:Oxygen Oxidoreductase (5S-Hydroxylating) | NADPH + O2 + H+ + epi-Isozizaene <-> (5S)-Albaflavenol + H2O + NADP | cytosol | 1.14.13.106 | sle:sle_25170 | -
(5S)-Albaflavenol,Nadph:Oxygen 5-Oxidoreductase | NADPH + O2 + H+ + (5S)-Albaflavenol <-> Albaflavenone + 2 H2O + NADP | cytosol | 1.14.13.106 | sle:sle_25170 | -
(5R)-Albaflavenol,Nadph:Oxygen 5-Oxidoreductase | NADPH + O2 + H+ + (5R)-Albaflavenol <-> 2 H2O + NADP + Albaflavenone | cytosol | 1.14.13.106 | sle:sle_25170 | -
(+)-Epi-Isozizaene,Nadph:Oxygen Oxidoreductase (5R-Hydroxylating) | NADPH + O2 + H+ + epi-Isozizaene <-> (5R)-Albaflavenol + H2O + NADP | cytosol | 1.14.13.106 | sle:sle_25170 | -
(2E,6E)-Farnesyl-Diphosphate Diphosphate-Lyase [(E)-Beta-Farnesene-Forming] | Farnesyldiphosphate -> beta-Farnesene + PPi + H+ | cytosol | 4.2.3.47 | sle:sle_25170 | -
2-Trans,6-Trans-Farnesyl-Diphosphate Diphosphate-Lyase [(1E,4S,5E,7R)-Germacra-1(10),5-Dien-11-Ol-Forming] | H2O + Farnesyldiphosphate -> Germacradienol + PPi + H+ | cytosol | 4.2.3.22 | sle:sle_16070 | -
Germacradienol Geosmin-Lyase (Acetone Forming) | Germacradienol + H2O <-> Geosmin + Acetone | cytosol | 4.1.99.16 | sle:sle_16070 | -
2-Trans,6-Trans-Farnesyl-Diphosphate Diphosphate-Lyase [(-)-Germacrene D-Forming] | Farnesyldiphosphate -> (-)-Germacrene D + PPi + H+ | cytosol | 4.2.3.75 | sle:sle_16070 | -